One subsystem of Model Exported from COBRA Toolbox (emilpaulitz/PCM), a genome-scale metabolic model of an organism or community that the file does not name: 5926 reactions and 125 genes (part 94 of 223).

reaction | equation | compartment | EC | gene rule | PMID
photosystem II | 2 H2O, water [chloroplast] + 4 H+, proton [chloroplast] + 4 Photon [chloroplast] + 2 Plastoquinone-9 [chloroplast] + 0.00847227 prot_G00024 [chloroplast] + 0.00585607 prot_G00137 [chloroplast] + 0.00852701 prot_G00232 [chloroplast] + 0.0043989 prot_G00284 [chloroplast] + 0.00411388 prot_G00503 [chloroplast] + 0.00354605 prot_G00579 [chloroplast] + 0.0105973 prot_G00800 [chloroplast] + 0.00334461 prot_G00816 [chloroplast] + 0.00721216 prot_G01079 [chloroplast] + 0.0033811 prot_G01568 [chloroplast] + 0.0170967 prot_G01639 [chloroplast] + 0.0118793 prot_G01761 [chloroplast] + 0.014829 prot_G01779 [chloroplast] + 0.0144323 prot_P56761 [chloroplast] + 0.00342562 prot_P56779 [chloroplast] + 0.00150243 prot_P56781 [chloroplast] + 0.0025454 prot_P56782 [chloroplast] + 0.00239724 prot_P56790 [chloroplast] + 0.00163125 prot_P60129 [chloroplast] + 0.00139477 prot_P61839 [chloroplast] + 0.00161446 prot_P62095 [chloroplast] + 0.00152104 prot_P62100 [chloroplast] + 0.00138054 prot_P62109 [chloroplast] + 0.00172321 prot_P62113 [chloroplast] => O2, oxygen [chloroplast] + 4 H+, proton [thylakoidLumen] + 2 Plastoquinol-9 [chloroplast] | several | 1.10.3.9 | ATTanz_1_CG10430 and ATTanz_1_CG10930 and ATTanz_1_CG10940 and ATTanz_1_CG12230 and ATTanz_1_1G15490 and ATTanz_1_1G42390 and ATTanz_1_1G59910 and ATTanz_1_1G70640 and ATTanz_1_2G14190 and ATTanz_1_2G29960 and ATTanz_1_3G30260 and ATTanz_1_3G46540 and ATTanz_1_4G28350 and AtCg00070 and AtCg00080 and AtCg00220 and AtCg00270 and AtCg00300 and AtCg00550 and AtCg00560 and AtCg00570 and AtCg00580 and AtCg00690 and AtCg00700 | -
photosystem II | 2 H2O, water [chloroplast] + 4 H+, proton [chloroplast] + 4 Photon [chloroplast] + 2 Plastoquinone-9 [chloroplast] + 0.00847227 prot_G00024 [chloroplast] + 0.00585607 prot_G00137 [chloroplast] + 0.00852701 prot_G00232 [chloroplast] + 0.0043989 prot_G00284 [chloroplast] + 0.00411388 prot_G00503 [chloroplast] + 0.00354605 prot_G00579 [chloroplast] + 0.0105973 prot_G00800 [chloroplast] + 0.00334461 prot_G00816 [chloroplast] + 0.00721216 prot_G01079 [chloroplast] + 0.0162694 prot_G01576 [chloroplast] + 0.0266649 prot_G01619 [chloroplast] + 0.0033811 prot_G01636 [chloroplast] + 0.0118793 prot_G01761 [chloroplast] + 0.0144323 prot_P56761 [chloroplast] + 0.00342562 prot_P56779 [chloroplast] + 0.00150243 prot_P56781 [chloroplast] + 0.0025454 prot_P56782 [chloroplast] + 0.00239724 prot_P56790 [chloroplast] + 0.00163125 prot_P60129 [chloroplast] + 0.00139477 prot_P61839 [chloroplast] + 0.00161446 prot_P62095 [chloroplast] + 0.00152104 prot_P62100 [chloroplast] + 0.00138054 prot_P62109 [chloroplast] + 0.00172321 prot_P62113 [chloroplast] => O2, oxygen [chloroplast] + 4 H+, proton [thylakoidLumen] + 2 Plastoquinol-9 [chloroplast] | several | 1.10.3.9 | ATTanz_1_CG10500 and ATTanz_1_CG10730 and ATTanz_1_CG11040 and ATTanz_1_CG12230 and ATTanz_1_1G15490 and ATTanz_1_1G42390 and ATTanz_1_1G59910 and ATTanz_1_1G70640 and ATTanz_1_2G14190 and ATTanz_1_2G29960 and ATTanz_1_3G30260 and ATTanz_1_3G46540 and ATTanz_1_4G28350 and AtCg00070 and AtCg00080 and AtCg00220 and AtCg00270 and AtCg00300 and AtCg00550 and AtCg00560 and AtCg00570 and AtCg00580 and AtCg00690 and AtCg00700 | -
photosystem II | 2 H2O, water [chloroplast] + 4 H+, proton [chloroplast] + 4 Photon [chloroplast] + 2 Plastoquinone-9 [chloroplast] + 0.00847227 prot_G00024 [chloroplast] + 0.00585607 prot_G00137 [chloroplast] + 0.00852701 prot_G00232 [chloroplast] + 0.0043989 prot_G00284 [chloroplast] + 0.00411388 prot_G00503 [chloroplast] + 0.00354605 prot_G00579 [chloroplast] + 0.0105973 prot_G00800 [chloroplast] + 0.00334461 prot_G00816 [chloroplast] + 0.00721216 prot_G01079 [chloroplast] + 0.0033811 prot_G01568 [chloroplast] + 0.0162694 prot_G01576 [chloroplast] + 0.0266649 prot_G01696 [chloroplast] + 0.0118793 prot_G01761 [chloroplast] + 0.0144323 prot_P56761 [chloroplast] + 0.00342562 prot_P56779 [chloroplast] + 0.00150243 prot_P56781 [chloroplast] + 0.0025454 prot_P56782 [chloroplast] + 0.00239724 prot_P56790 [chloroplast] + 0.00163125 prot_P60129 [chloroplast] + 0.00139477 prot_P61839 [chloroplast] + 0.00161446 prot_P62095 [chloroplast] + 0.00152104 prot_P62100 [chloroplast] + 0.00138054 prot_P62109 [chloroplast] + 0.00172321 prot_P62113 [chloroplast] => O2, oxygen [chloroplast] + 4 H+, proton [thylakoidLumen] + 2 Plastoquinol-9 [chloroplast] | several | 1.10.3.9 | ATTanz_1_CG10590 and ATTanz_1_CG10730 and ATTanz_1_CG10940 and ATTanz_1_CG12230 and ATTanz_1_1G15490 and ATTanz_1_1G42390 and ATTanz_1_1G59910 and ATTanz_1_1G70640 and ATTanz_1_2G14190 and ATTanz_1_2G29960 and ATTanz_1_3G30260 and ATTanz_1_3G46540 and ATTanz_1_4G28350 and AtCg00070 and AtCg00080 and AtCg00220 and AtCg00270 and AtCg00300 and AtCg00550 and AtCg00560 and AtCg00570 and AtCg00580 and AtCg00690 and AtCg00700 | -
photosystem II | 2 H2O, water [chloroplast] + 4 H+, proton [chloroplast] + 4 Photon [chloroplast] + 2 Plastoquinone-9 [chloroplast] + 0.00847227 prot_G00024 [chloroplast] + 0.00585607 prot_G00137 [chloroplast] + 0.00852701 prot_G00232 [chloroplast] + 0.0043989 prot_G00284 [chloroplast] + 0.00411388 prot_G00503 [chloroplast] + 0.00354605 prot_G00579 [chloroplast] + 0.0105973 prot_G00800 [chloroplast] + 0.00334461 prot_G00816 [chloroplast] + 0.00721216 prot_G01079 [chloroplast] + 0.0033811 prot_G01568 [chloroplast] + 0.0162694 prot_G01576 [chloroplast] + 0.0266649 prot_G01698 [chloroplast] + 0.0118793 prot_G01761 [chloroplast] + 0.0144323 prot_P56761 [chloroplast] + 0.00342562 prot_P56779 [chloroplast] + 0.00150243 prot_P56781 [chloroplast] + 0.0025454 prot_P56782 [chloroplast] + 0.00239724 prot_P56790 [chloroplast] + 0.00163125 prot_P60129 [chloroplast] + 0.00139477 prot_P61839 [chloroplast] + 0.00161446 prot_P62095 [chloroplast] + 0.00152104 prot_P62100 [chloroplast] + 0.00138054 prot_P62109 [chloroplast] + 0.00172321 prot_P62113 [chloroplast] => O2, oxygen [chloroplast] + 4 H+, proton [thylakoidLumen] + 2 Plastoquinol-9 [chloroplast] | several | 1.10.3.9 | ATTanz_1_CG10540 and ATTanz_1_CG10730 and ATTanz_1_CG10940 and ATTanz_1_CG12230 and ATTanz_1_1G15490 and ATTanz_1_1G42390 and ATTanz_1_1G59910 and ATTanz_1_1G70640 and ATTanz_1_2G14190 and ATTanz_1_2G29960 and ATTanz_1_3G30260 and ATTanz_1_3G46540 and ATTanz_1_4G28350 and AtCg00070 and AtCg00080 and AtCg00220 and AtCg00270 and AtCg00300 and AtCg00550 and AtCg00560 and AtCg00570 and AtCg00580 and AtCg00690 and AtCg00700 | -
photosystem II | 2 H2O, water [chloroplast] + 4 H+, proton [chloroplast] + 4 Photon [chloroplast] + 2 Plastoquinone-9 [chloroplast] + 0.00847227 prot_G00024 [chloroplast] + 0.00585607 prot_G00137 [chloroplast] + 0.00852701 prot_G00232 [chloroplast] + 0.0043989 prot_G00284 [chloroplast] + 0.00411388 prot_G00503 [chloroplast] + 0.00354605 prot_G00579 [chloroplast] + 0.0105973 prot_G00800 [chloroplast] + 0.00334461 prot_G00816 [chloroplast] + 0.00721216 prot_G01079 [chloroplast] + 0.0162694 prot_G01576 [chloroplast] + 0.0033811 prot_G01636 [chloroplast] + 0.0118793 prot_G01761 [chloroplast] + 0.014829 prot_G01779 [chloroplast] + 0.0144323 prot_P56761 [chloroplast] + 0.00342562 prot_P56779 [chloroplast] + 0.00150243 prot_P56781 [chloroplast] + 0.0025454 prot_P56782 [chloroplast] + 0.00239724 prot_P56790 [chloroplast] + 0.00163125 prot_P60129 [chloroplast] + 0.00139477 prot_P61839 [chloroplast] + 0.00161446 prot_P62095 [chloroplast] + 0.00152104 prot_P62100 [chloroplast] + 0.00138054 prot_P62109 [chloroplast] + 0.00172321 prot_P62113 [chloroplast] => O2, oxygen [chloroplast] + 4 H+, proton [thylakoidLumen] + 2 Plastoquinol-9 [chloroplast] | several | 1.10.3.9 | ATTanz_1_CG10430 and ATTanz_1_CG10730 and ATTanz_1_CG11040 and ATTanz_1_CG12230 and ATTanz_1_1G15490 and ATTanz_1_1G42390 and ATTanz_1_1G59910 and ATTanz_1_1G70640 and ATTanz_1_2G14190 and ATTanz_1_2G29960 and ATTanz_1_3G30260 and ATTanz_1_3G46540 and ATTanz_1_4G28350 and AtCg00070 and AtCg00080 and AtCg00220 and AtCg00270 and AtCg00300 and AtCg00550 and AtCg00560 and AtCg00570 and AtCg00580 and AtCg00690 and AtCg00700 | -
photosystem II | 2 H2O, water [chloroplast] + 4 H+, proton [chloroplast] + 4 Photon [chloroplast] + 2 Plastoquinone-9 [chloroplast] + 0.00847227 prot_G00024 [chloroplast] + 0.00585607 prot_G00137 [chloroplast] + 0.00852701 prot_G00232 [chloroplast] + 0.0043989 prot_G00284 [chloroplast] + 0.00411388 prot_G00503 [chloroplast] + 0.00354605 prot_G00579 [chloroplast] + 0.0105973 prot_G00800 [chloroplast] + 0.00334461 prot_G00816 [chloroplast] + 0.00721216 prot_G01079 [chloroplast] + 0.0033811 prot_G01568 [chloroplast] + 0.0162694 prot_G01576 [chloroplast] + 0.0266649 prot_G01619 [chloroplast] + 0.0118793 prot_G01761 [chloroplast] + 0.0144323 prot_P56761 [chloroplast] + 0.00342562 prot_P56779 [chloroplast] + 0.00150243 prot_P56781 [chloroplast] + 0.0025454 prot_P56782 [chloroplast] + 0.00239724 prot_P56790 [chloroplast] + 0.00163125 prot_P60129 [chloroplast] + 0.00139477 prot_P61839 [chloroplast] + 0.00161446 prot_P62095 [chloroplast] + 0.00152104 prot_P62100 [chloroplast] + 0.00138054 prot_P62109 [chloroplast] + 0.00172321 prot_P62113 [chloroplast] => O2, oxygen [chloroplast] + 4 H+, proton [thylakoidLumen] + 2 Plastoquinol-9 [chloroplast] | several | 1.10.3.9 | ATTanz_1_CG10500 and ATTanz_1_CG10730 and ATTanz_1_CG10940 and ATTanz_1_CG12230 and ATTanz_1_1G15490 and ATTanz_1_1G42390 and ATTanz_1_1G59910 and ATTanz_1_1G70640 and ATTanz_1_2G14190 and ATTanz_1_2G29960 and ATTanz_1_3G30260 and ATTanz_1_3G46540 and ATTanz_1_4G28350 and AtCg00070 and AtCg00080 and AtCg00220 and AtCg00270 and AtCg00300 and AtCg00550 and AtCg00560 and AtCg00570 and AtCg00580 and AtCg00690 and AtCg00700 | -
photosystem II | 2 H2O, water [chloroplast] + 4 H+, proton [chloroplast] + 4 Photon [chloroplast] + 2 Plastoquinone-9 [chloroplast] + 0.00847227 prot_G00024 [chloroplast] + 0.00585607 prot_G00137 [chloroplast] + 0.00852701 prot_G00232 [chloroplast] + 0.0043989 prot_G00284 [chloroplast] + 0.00411388 prot_G00503 [chloroplast] + 0.00354605 prot_G00579 [chloroplast] + 0.0105973 prot_G00800 [chloroplast] + 0.00334461 prot_G00816 [chloroplast] + 0.00721216 prot_G01079 [chloroplast] + 0.0033811 prot_G01568 [chloroplast] + 0.0162694 prot_G01576 [chloroplast] + 0.0118793 prot_G01761 [chloroplast] + 0.014829 prot_G01779 [chloroplast] + 0.0144323 prot_P56761 [chloroplast] + 0.00342562 prot_P56779 [chloroplast] + 0.00150243 prot_P56781 [chloroplast] + 0.0025454 prot_P56782 [chloroplast] + 0.00239724 prot_P56790 [chloroplast] + 0.00163125 prot_P60129 [chloroplast] + 0.00139477 prot_P61839 [chloroplast] + 0.00161446 prot_P62095 [chloroplast] + 0.00152104 prot_P62100 [chloroplast] + 0.00138054 prot_P62109 [chloroplast] + 0.00172321 prot_P62113 [chloroplast] => O2, oxygen [chloroplast] + 4 H+, proton [thylakoidLumen] + 2 Plastoquinol-9 [chloroplast] | several | 1.10.3.9 | ATTanz_1_CG10430 and ATTanz_1_CG10730 and ATTanz_1_CG10940 and ATTanz_1_CG12230 and ATTanz_1_1G15490 and ATTanz_1_1G42390 and ATTanz_1_1G59910 and ATTanz_1_1G70640 and ATTanz_1_2G14190 and ATTanz_1_2G29960 and ATTanz_1_3G30260 and ATTanz_1_3G46540 and ATTanz_1_4G28350 and AtCg00070 and AtCg00080 and AtCg00220 and AtCg00270 and AtCg00300 and AtCg00550 and AtCg00560 and AtCg00570 and AtCg00580 and AtCg00690 and AtCg00700 | -
photosystem II | 2 H2O, water [chloroplast] + 4 H+, proton [chloroplast] + 4 Photon [chloroplast] + 2 Plastoquinone-9 [chloroplast] + 0.00847227 prot_G00024 [chloroplast] + 0.00585607 prot_G00137 [chloroplast] + 0.00852701 prot_G00232 [chloroplast] + 0.0043989 prot_G00284 [chloroplast] + 0.00411388 prot_G00503 [chloroplast] + 0.00354605 prot_G00579 [chloroplast] + 0.0105973 prot_G00800 [chloroplast] + 0.00334461 prot_G00816 [chloroplast] + 0.00721216 prot_G01079 [chloroplast] + 0.0106965 prot_G01588 [chloroplast] + 0.0033811 prot_G01684 [chloroplast] + 0.0266649 prot_G01696 [chloroplast] + 0.0170967 prot_G01731 [chloroplast] + 0.0144323 prot_P56761 [chloroplast] + 0.00342562 prot_P56779 [chloroplast] + 0.00150243 prot_P56781 [chloroplast] + 0.0025454 prot_P56782 [chloroplast] + 0.00239724 prot_P56790 [chloroplast] + 0.00163125 prot_P60129 [chloroplast] + 0.00139477 prot_P61839 [chloroplast] + 0.00161446 prot_P62095 [chloroplast] + 0.00152104 prot_P62100 [chloroplast] + 0.00138054 prot_P62109 [chloroplast] + 0.00172321 prot_P62113 [chloroplast] => O2, oxygen [chloroplast] + 4 H+, proton [thylakoidLumen] + 2 Plastoquinol-9 [chloroplast] | several | 1.10.3.9 | ATTanz_1_CG10360 and ATTanz_1_CG10590 and ATTanz_1_CG11450 and ATTanz_1_CG11570 and ATTanz_1_1G15490 and ATTanz_1_1G42390 and ATTanz_1_1G59910 and ATTanz_1_1G70640 and ATTanz_1_2G14190 and ATTanz_1_2G29960 and ATTanz_1_3G30260 and ATTanz_1_3G46540 and ATTanz_1_4G28350 and AtCg00070 and AtCg00080 and AtCg00220 and AtCg00270 and AtCg00300 and AtCg00550 and AtCg00560 and AtCg00570 and AtCg00580 and AtCg00690 and AtCg00700 | -
photosystem II | 2 H2O, water [chloroplast] + 4 H+, proton [chloroplast] + 4 Photon [chloroplast] + 2 Plastoquinone-9 [chloroplast] + 0.00847227 prot_G00024 [chloroplast] + 0.00585607 prot_G00137 [chloroplast] + 0.00852701 prot_G00232 [chloroplast] + 0.0043989 prot_G00284 [chloroplast] + 0.00411388 prot_G00503 [chloroplast] + 0.00354605 prot_G00579 [chloroplast] + 0.0105973 prot_G00800 [chloroplast] + 0.00334461 prot_G00816 [chloroplast] + 0.00721216 prot_G01079 [chloroplast] + 0.0106965 prot_G01588 [chloroplast] + 0.0033811 prot_G01684 [chloroplast] + 0.0266649 prot_G01698 [chloroplast] + 0.0170967 prot_G01731 [chloroplast] + 0.0144323 prot_P56761 [chloroplast] + 0.00342562 prot_P56779 [chloroplast] + 0.00150243 prot_P56781 [chloroplast] + 0.0025454 prot_P56782 [chloroplast] + 0.00239724 prot_P56790 [chloroplast] + 0.00163125 prot_P60129 [chloroplast] + 0.00139477 prot_P61839 [chloroplast] + 0.00161446 prot_P62095 [chloroplast] + 0.00152104 prot_P62100 [chloroplast] + 0.00138054 prot_P62109 [chloroplast] + 0.00172321 prot_P62113 [chloroplast] => O2, oxygen [chloroplast] + 4 H+, proton [thylakoidLumen] + 2 Plastoquinol-9 [chloroplast] | several | 1.10.3.9 | ATTanz_1_CG10360 and ATTanz_1_CG10540 and ATTanz_1_CG11450 and ATTanz_1_CG11570 and ATTanz_1_1G15490 and ATTanz_1_1G42390 and ATTanz_1_1G59910 and ATTanz_1_1G70640 and ATTanz_1_2G14190 and ATTanz_1_2G29960 and ATTanz_1_3G30260 and ATTanz_1_3G46540 and ATTanz_1_4G28350 and AtCg00070 and AtCg00080 and AtCg00220 and AtCg00270 and AtCg00300 and AtCg00550 and AtCg00560 and AtCg00570 and AtCg00580 and AtCg00690 and AtCg00700 | -
photosystem II | 2 H2O, water [chloroplast] + 4 H+, proton [chloroplast] + 4 Photon [chloroplast] + 2 Plastoquinone-9 [chloroplast] + 0.00847227 prot_G00024 [chloroplast] + 0.00585607 prot_G00137 [chloroplast] + 0.00852701 prot_G00232 [chloroplast] + 0.0043989 prot_G00284 [chloroplast] + 0.00411388 prot_G00503 [chloroplast] + 0.00354605 prot_G00579 [chloroplast] + 0.00334461 prot_G00816 [chloroplast] + 0.00721216 prot_G01079 [chloroplast] + 0.0106338 prot_G01365 [chloroplast] + 0.0106965 prot_G01588 [chloroplast] + 0.0033811 prot_G01664 [chloroplast] + 0.0266649 prot_G01698 [chloroplast] + 0.0170967 prot_G01731 [chloroplast] + 0.0144323 prot_P56761 [chloroplast] + 0.00342562 prot_P56779 [chloroplast] + 0.00150243 prot_P56781 [chloroplast] + 0.0025454 prot_P56782 [chloroplast] + 0.00239724 prot_P56790 [chloroplast] + 0.00163125 prot_P60129 [chloroplast] + 0.00139477 prot_P61839 [chloroplast] + 0.00161446 prot_P62095 [chloroplast] + 0.00152104 prot_P62100 [chloroplast] + 0.00138054 prot_P62109 [chloroplast] + 0.00172321 prot_P62113 [chloroplast] => O2, oxygen [chloroplast] + 4 H+, proton [thylakoidLumen] + 2 Plastoquinol-9 [chloroplast] | several | 1.10.3.9 | ATTanz_1_CG10360 and ATTanz_1_CG10540 and ATTanz_1_CG11260 and ATTanz_1_CG11450 and ATTanz_1_1G15490 and ATTanz_1_1G42390 and ATTanz_1_1G59910 and ATTanz_1_1G70640 and ATTanz_1_2G14190 and ATTanz_1_2G29960 and ATTanz_1_3G30260 and ATTanz_1_4G28350 and ATTanz_1_5G66040 and AtCg00070 and AtCg00080 and AtCg00220 and AtCg00270 and AtCg00300 and AtCg00550 and AtCg00560 and AtCg00570 and AtCg00580 and AtCg00690 and AtCg00700 | -
photosystem II | 2 H2O, water [chloroplast] + 4 H+, proton [chloroplast] + 4 Photon [chloroplast] + 2 Plastoquinone-9 [chloroplast] + 0.00847227 prot_G00024 [chloroplast] + 0.00585607 prot_G00137 [chloroplast] + 0.00852701 prot_G00232 [chloroplast] + 0.0043989 prot_G00284 [chloroplast] + 0.00411388 prot_G00503 [chloroplast] + 0.00354605 prot_G00579 [chloroplast] + 0.0105973 prot_G00800 [chloroplast] + 0.00334461 prot_G00816 [chloroplast] + 0.00721216 prot_G01079 [chloroplast] + 0.0118793 prot_G01589 [chloroplast] + 0.0033811 prot_G01684 [chloroplast] + 0.0266649 prot_G01696 [chloroplast] + 0.0170967 prot_G01731 [chloroplast] + 0.0144323 prot_P56761 [chloroplast] + 0.00342562 prot_P56779 [chloroplast] + 0.00150243 prot_P56781 [chloroplast] + 0.0025454 prot_P56782 [chloroplast] + 0.00239724 prot_P56790 [chloroplast] + 0.00163125 prot_P60129 [chloroplast] + 0.00139477 prot_P61839 [chloroplast] + 0.00161446 prot_P62095 [chloroplast] + 0.00152104 prot_P62100 [chloroplast] + 0.00138054 prot_P62109 [chloroplast] + 0.00172321 prot_P62113 [chloroplast] => O2, oxygen [chloroplast] + 4 H+, proton [thylakoidLumen] + 2 Plastoquinol-9 [chloroplast] | several | 1.10.3.9 | ATTanz_1_CG10300 and ATTanz_1_CG10590 and ATTanz_1_CG11450 and ATTanz_1_CG11570 and ATTanz_1_1G15490 and ATTanz_1_1G42390 and ATTanz_1_1G59910 and ATTanz_1_1G70640 and ATTanz_1_2G14190 and ATTanz_1_2G29960 and ATTanz_1_3G30260 and ATTanz_1_3G46540 and ATTanz_1_4G28350 and AtCg00070 and AtCg00080 and AtCg00220 and AtCg00270 and AtCg00300 and AtCg00550 and AtCg00560 and AtCg00570 and AtCg00580 and AtCg00690 and AtCg00700 | -
photosystem II | 2 H2O, water [chloroplast] + 4 H+, proton [chloroplast] + 4 Photon [chloroplast] + 2 Plastoquinone-9 [chloroplast] + 0.00847227 prot_G00024 [chloroplast] + 0.00585607 prot_G00137 [chloroplast] + 0.00852701 prot_G00232 [chloroplast] + 0.0043989 prot_G00284 [chloroplast] + 0.00411388 prot_G00503 [chloroplast] + 0.00354605 prot_G00579 [chloroplast] + 0.0105973 prot_G00800 [chloroplast] + 0.00334461 prot_G00816 [chloroplast] + 0.00721216 prot_G01079 [chloroplast] + 0.0106965 prot_G01588 [chloroplast] + 0.0266649 prot_G01619 [chloroplast] + 0.0033811 prot_G01684 [chloroplast] + 0.0170967 prot_G01731 [chloroplast] + 0.0144323 prot_P56761 [chloroplast] + 0.00342562 prot_P56779 [chloroplast] + 0.00150243 prot_P56781 [chloroplast] + 0.0025454 prot_P56782 [chloroplast] + 0.00239724 prot_P56790 [chloroplast] + 0.00163125 prot_P60129 [chloroplast] + 0.00139477 prot_P61839 [chloroplast] + 0.00161446 prot_P62095 [chloroplast] + 0.00152104 prot_P62100 [chloroplast] + 0.00138054 prot_P62109 [chloroplast] + 0.00172321 prot_P62113 [chloroplast] => O2, oxygen [chloroplast] + 4 H+, proton [thylakoidLumen] + 2 Plastoquinol-9 [chloroplast] | several | 1.10.3.9 | ATTanz_1_CG10360 and ATTanz_1_CG10500 and ATTanz_1_CG11450 and ATTanz_1_CG11570 and ATTanz_1_1G15490 and ATTanz_1_1G42390 and ATTanz_1_1G59910 and ATTanz_1_1G70640 and ATTanz_1_2G14190 and ATTanz_1_2G29960 and ATTanz_1_3G30260 and ATTanz_1_3G46540 and ATTanz_1_4G28350 and AtCg00070 and AtCg00080 and AtCg00220 and AtCg00270 and AtCg00300 and AtCg00550 and AtCg00560 and AtCg00570 and AtCg00580 and AtCg00690 and AtCg00700 | -
photosystem II | 2 H2O, water [chloroplast] + 4 H+, proton [chloroplast] + 4 Photon [chloroplast] + 2 Plastoquinone-9 [chloroplast] + 0.00847227 prot_G00024 [chloroplast] + 0.00585607 prot_G00137 [chloroplast] + 0.00852701 prot_G00232 [chloroplast] + 0.0043989 prot_G00284 [chloroplast] + 0.00411388 prot_G00503 [chloroplast] + 0.00354605 prot_G00579 [chloroplast] + 0.0105973 prot_G00800 [chloroplast] + 0.00334461 prot_G00816 [chloroplast] + 0.00721216 prot_G01079 [chloroplast] + 0.0106965 prot_G01588 [chloroplast] + 0.0033811 prot_G01684 [chloroplast] + 0.0266649 prot_G01696 [chloroplast] + 0.0167511 prot_G01767 [chloroplast] + 0.0144323 prot_P56761 [chloroplast] + 0.00342562 prot_P56779 [chloroplast] + 0.00150243 prot_P56781 [chloroplast] + 0.0025454 prot_P56782 [chloroplast] + 0.00239724 prot_P56790 [chloroplast] + 0.00163125 prot_P60129 [chloroplast] + 0.00139477 prot_P61839 [chloroplast] + 0.00161446 prot_P62095 [chloroplast] + 0.00152104 prot_P62100 [chloroplast] + 0.00138054 prot_P62109 [chloroplast] + 0.00172321 prot_P62113 [chloroplast] => O2, oxygen [chloroplast] + 4 H+, proton [thylakoidLumen] + 2 Plastoquinol-9 [chloroplast] | several | 1.10.3.9 | ATTanz_1_CG10360 and ATTanz_1_CG10590 and ATTanz_1_CG11350 and ATTanz_1_CG11570 and ATTanz_1_1G15490 and ATTanz_1_1G42390 and ATTanz_1_1G59910 and ATTanz_1_1G70640 and ATTanz_1_2G14190 and ATTanz_1_2G29960 and ATTanz_1_3G30260 and ATTanz_1_3G46540 and ATTanz_1_4G28350 and AtCg00070 and AtCg00080 and AtCg00220 and AtCg00270 and AtCg00300 and AtCg00550 and AtCg00560 and AtCg00570 and AtCg00580 and AtCg00690 and AtCg00700 | -
photosystem II | 2 H2O, water [chloroplast] + 4 H+, proton [chloroplast] + 4 Photon [chloroplast] + 2 Plastoquinone-9 [chloroplast] + 0.00847227 prot_G00024 [chloroplast] + 0.00585607 prot_G00137 [chloroplast] + 0.00852701 prot_G00232 [chloroplast] + 0.0043989 prot_G00284 [chloroplast] + 0.00411388 prot_G00503 [chloroplast] + 0.00354605 prot_G00579 [chloroplast] + 0.0105973 prot_G00800 [chloroplast] + 0.00334461 prot_G00816 [chloroplast] + 0.00721216 prot_G01079 [chloroplast] + 0.0106965 prot_G01588 [chloroplast] + 0.0266649 prot_G01696 [chloroplast] + 0.0033811 prot_G01722 [chloroplast] + 0.0170967 prot_G01731 [chloroplast] + 0.0144323 prot_P56761 [chloroplast] + 0.00342562 prot_P56779 [chloroplast] + 0.00150243 prot_P56781 [chloroplast] + 0.0025454 prot_P56782 [chloroplast] + 0.00239724 prot_P56790 [chloroplast] + 0.00163125 prot_P60129 [chloroplast] + 0.00139477 prot_P61839 [chloroplast] + 0.00161446 prot_P62095 [chloroplast] + 0.00152104 prot_P62100 [chloroplast] + 0.00138054 prot_P62109 [chloroplast] + 0.00172321 prot_P62113 [chloroplast] => O2, oxygen [chloroplast] + 4 H+, proton [thylakoidLumen] + 2 Plastoquinol-9 [chloroplast] | several | 1.10.3.9 | ATTanz_1_CG10360 and ATTanz_1_CG10590 and ATTanz_1_CG11450 and ATTanz_1_CG11460 and ATTanz_1_1G15490 and ATTanz_1_1G42390 and ATTanz_1_1G59910 and ATTanz_1_1G70640 and ATTanz_1_2G14190 and ATTanz_1_2G29960 and ATTanz_1_3G30260 and ATTanz_1_3G46540 and ATTanz_1_4G28350 and AtCg00070 and AtCg00080 and AtCg00220 and AtCg00270 and AtCg00300 and AtCg00550 and AtCg00560 and AtCg00570 and AtCg00580 and AtCg00690 and AtCg00700 | -
photosystem II | 2 H2O, water [chloroplast] + 4 H+, proton [chloroplast] + 4 Photon [chloroplast] + 2 Plastoquinone-9 [chloroplast] + 0.00847227 prot_G00024 [chloroplast] + 0.00585607 prot_G00137 [chloroplast] + 0.00852701 prot_G00232 [chloroplast] + 0.0043989 prot_G00284 [chloroplast] + 0.00411388 prot_G00503 [chloroplast] + 0.00354605 prot_G00579 [chloroplast] + 0.0105973 prot_G00800 [chloroplast] + 0.00334461 prot_G00816 [chloroplast] + 0.00721216 prot_G01079 [chloroplast] + 0.0118793 prot_G01589 [chloroplast] + 0.0033811 prot_G01684 [chloroplast] + 0.0266649 prot_G01698 [chloroplast] + 0.0170967 prot_G01731 [chloroplast] + 0.0144323 prot_P56761 [chloroplast] + 0.00342562 prot_P56779 [chloroplast] + 0.00150243 prot_P56781 [chloroplast] + 0.0025454 prot_P56782 [chloroplast] + 0.00239724 prot_P56790 [chloroplast] + 0.00163125 prot_P60129 [chloroplast] + 0.00139477 prot_P61839 [chloroplast] + 0.00161446 prot_P62095 [chloroplast] + 0.00152104 prot_P62100 [chloroplast] + 0.00138054 prot_P62109 [chloroplast] + 0.00172321 prot_P62113 [chloroplast] => O2, oxygen [chloroplast] + 4 H+, proton [thylakoidLumen] + 2 Plastoquinol-9 [chloroplast] | several | 1.10.3.9 | ATTanz_1_CG10300 and ATTanz_1_CG10540 and ATTanz_1_CG11450 and ATTanz_1_CG11570 and ATTanz_1_1G15490 and ATTanz_1_1G42390 and ATTanz_1_1G59910 and ATTanz_1_1G70640 and ATTanz_1_2G14190 and ATTanz_1_2G29960 and ATTanz_1_3G30260 and ATTanz_1_3G46540 and ATTanz_1_4G28350 and AtCg00070 and AtCg00080 and AtCg00220 and AtCg00270 and AtCg00300 and AtCg00550 and AtCg00560 and AtCg00570 and AtCg00580 and AtCg00690 and AtCg00700 | -
photosystem II | 2 H2O, water [chloroplast] + 4 H+, proton [chloroplast] + 4 Photon [chloroplast] + 2 Plastoquinone-9 [chloroplast] + 0.00847227 prot_G00024 [chloroplast] + 0.00585607 prot_G00137 [chloroplast] + 0.00852701 prot_G00232 [chloroplast] + 0.0043989 prot_G00284 [chloroplast] + 0.00411388 prot_G00503 [chloroplast] + 0.00354605 prot_G00579 [chloroplast] + 0.0105973 prot_G00800 [chloroplast] + 0.00334461 prot_G00816 [chloroplast] + 0.00721216 prot_G01079 [chloroplast] + 0.0106965 prot_G01588 [chloroplast] + 0.0033811 prot_G01684 [chloroplast] + 0.0266649 prot_G01698 [chloroplast] + 0.0167511 prot_G01767 [chloroplast] + 0.0144323 prot_P56761 [chloroplast] + 0.00342562 prot_P56779 [chloroplast] + 0.00150243 prot_P56781 [chloroplast] + 0.0025454 prot_P56782 [chloroplast] + 0.00239724 prot_P56790 [chloroplast] + 0.00163125 prot_P60129 [chloroplast] + 0.00139477 prot_P61839 [chloroplast] + 0.00161446 prot_P62095 [chloroplast] + 0.00152104 prot_P62100 [chloroplast] + 0.00138054 prot_P62109 [chloroplast] + 0.00172321 prot_P62113 [chloroplast] => O2, oxygen [chloroplast] + 4 H+, proton [thylakoidLumen] + 2 Plastoquinol-9 [chloroplast] | several | 1.10.3.9 | ATTanz_1_CG10360 and ATTanz_1_CG10540 and ATTanz_1_CG11350 and ATTanz_1_CG11570 and ATTanz_1_1G15490 and ATTanz_1_1G42390 and ATTanz_1_1G59910 and ATTanz_1_1G70640 and ATTanz_1_2G14190 and ATTanz_1_2G29960 and ATTanz_1_3G30260 and ATTanz_1_3G46540 and ATTanz_1_4G28350 and AtCg00070 and AtCg00080 and AtCg00220 and AtCg00270 and AtCg00300 and AtCg00550 and AtCg00560 and AtCg00570 and AtCg00580 and AtCg00690 and AtCg00700 | -
photosystem II | 2 H2O, water [chloroplast] + 4 H+, proton [chloroplast] + 4 Photon [chloroplast] + 2 Plastoquinone-9 [chloroplast] + 0.00847227 prot_G00024 [chloroplast] + 0.00585607 prot_G00137 [chloroplast] + 0.00852701 prot_G00232 [chloroplast] + 0.0043989 prot_G00284 [chloroplast] + 0.00411388 prot_G00503 [chloroplast] + 0.00354605 prot_G00579 [chloroplast] + 0.0105973 prot_G00800 [chloroplast] + 0.00334461 prot_G00816 [chloroplast] + 0.00721216 prot_G01079 [chloroplast] + 0.0118793 prot_G01589 [chloroplast] + 0.0266649 prot_G01619 [chloroplast] + 0.0033811 prot_G01684 [chloroplast] + 0.0170967 prot_G01731 [chloroplast] + 0.0144323 prot_P56761 [chloroplast] + 0.00342562 prot_P56779 [chloroplast] + 0.00150243 prot_P56781 [chloroplast] + 0.0025454 prot_P56782 [chloroplast] + 0.00239724 prot_P56790 [chloroplast] + 0.00163125 prot_P60129 [chloroplast] + 0.00139477 prot_P61839 [chloroplast] + 0.00161446 prot_P62095 [chloroplast] + 0.00152104 prot_P62100 [chloroplast] + 0.00138054 prot_P62109 [chloroplast] + 0.00172321 prot_P62113 [chloroplast] => O2, oxygen [chloroplast] + 4 H+, proton [thylakoidLumen] + 2 Plastoquinol-9 [chloroplast] | several | 1.10.3.9 | ATTanz_1_CG10300 and ATTanz_1_CG10500 and ATTanz_1_CG11450 and ATTanz_1_CG11570 and ATTanz_1_1G15490 and ATTanz_1_1G42390 and ATTanz_1_1G59910 and ATTanz_1_1G70640 and ATTanz_1_2G14190 and ATTanz_1_2G29960 and ATTanz_1_3G30260 and ATTanz_1_3G46540 and ATTanz_1_4G28350 and AtCg00070 and AtCg00080 and AtCg00220 and AtCg00270 and AtCg00300 and AtCg00550 and AtCg00560 and AtCg00570 and AtCg00580 and AtCg00690 and AtCg00700 | -
photosystem II | 2 H2O, water [chloroplast] + 4 H+, proton [chloroplast] + 4 Photon [chloroplast] + 2 Plastoquinone-9 [chloroplast] + 0.00847227 prot_G00024 [chloroplast] + 0.00585607 prot_G00137 [chloroplast] + 0.00852701 prot_G00232 [chloroplast] + 0.0043989 prot_G00284 [chloroplast] + 0.00411388 prot_G00503 [chloroplast] + 0.00354605 prot_G00579 [chloroplast] + 0.0105973 prot_G00800 [chloroplast] + 0.00334461 prot_G00816 [chloroplast] + 0.00721216 prot_G01079 [chloroplast] + 0.0106965 prot_G01588 [chloroplast] + 0.0266649 prot_G01698 [chloroplast] + 0.0033811 prot_G01722 [chloroplast] + 0.0170967 prot_G01731 [chloroplast] + 0.0144323 prot_P56761 [chloroplast] + 0.00342562 prot_P56779 [chloroplast] + 0.00150243 prot_P56781 [chloroplast] + 0.0025454 prot_P56782 [chloroplast] + 0.00239724 prot_P56790 [chloroplast] + 0.00163125 prot_P60129 [chloroplast] + 0.00139477 prot_P61839 [chloroplast] + 0.00161446 prot_P62095 [chloroplast] + 0.00152104 prot_P62100 [chloroplast] + 0.00138054 prot_P62109 [chloroplast] + 0.00172321 prot_P62113 [chloroplast] => O2, oxygen [chloroplast] + 4 H+, proton [thylakoidLumen] + 2 Plastoquinol-9 [chloroplast] | several | 1.10.3.9 | ATTanz_1_CG10360 and ATTanz_1_CG10540 and ATTanz_1_CG11450 and ATTanz_1_CG11460 and ATTanz_1_1G15490 and ATTanz_1_1G42390 and ATTanz_1_1G59910 and ATTanz_1_1G70640 and ATTanz_1_2G14190 and ATTanz_1_2G29960 and ATTanz_1_3G30260 and ATTanz_1_3G46540 and ATTanz_1_4G28350 and AtCg00070 and AtCg00080 and AtCg00220 and AtCg00270 and AtCg00300 and AtCg00550 and AtCg00560 and AtCg00570 and AtCg00580 and AtCg00690 and AtCg00700 | -
photosystem II | 2 H2O, water [chloroplast] + 4 H+, proton [chloroplast] + 4 Photon [chloroplast] + 2 Plastoquinone-9 [chloroplast] + 0.00847227 prot_G00024 [chloroplast] + 0.00585607 prot_G00137 [chloroplast] + 0.00852701 prot_G00232 [chloroplast] + 0.0043989 prot_G00284 [chloroplast] + 0.00411388 prot_G00503 [chloroplast] + 0.00354605 prot_G00579 [chloroplast] + 0.0105973 prot_G00800 [chloroplast] + 0.00334461 prot_G00816 [chloroplast] + 0.00721216 prot_G01079 [chloroplast] + 0.0106965 prot_G01588 [chloroplast] + 0.0033811 prot_G01684 [chloroplast] + 0.0170967 prot_G01731 [chloroplast] + 0.014829 prot_G01779 [chloroplast] + 0.0144323 prot_P56761 [chloroplast] + 0.00342562 prot_P56779 [chloroplast] + 0.00150243 prot_P56781 [chloroplast] + 0.0025454 prot_P56782 [chloroplast] + 0.00239724 prot_P56790 [chloroplast] + 0.00163125 prot_P60129 [chloroplast] + 0.00139477 prot_P61839 [chloroplast] + 0.00161446 prot_P62095 [chloroplast] + 0.00152104 prot_P62100 [chloroplast] + 0.00138054 prot_P62109 [chloroplast] + 0.00172321 prot_P62113 [chloroplast] => O2, oxygen [chloroplast] + 4 H+, proton [thylakoidLumen] + 2 Plastoquinol-9 [chloroplast] | several | 1.10.3.9 | ATTanz_1_CG10360 and ATTanz_1_CG10430 and ATTanz_1_CG11450 and ATTanz_1_CG11570 and ATTanz_1_1G15490 and ATTanz_1_1G42390 and ATTanz_1_1G59910 and ATTanz_1_1G70640 and ATTanz_1_2G14190 and ATTanz_1_2G29960 and ATTanz_1_3G30260 and ATTanz_1_3G46540 and ATTanz_1_4G28350 and AtCg00070 and AtCg00080 and AtCg00220 and AtCg00270 and AtCg00300 and AtCg00550 and AtCg00560 and AtCg00570 and AtCg00580 and AtCg00690 and AtCg00700 | -
photosystem II | 2 H2O, water [chloroplast] + 4 H+, proton [chloroplast] + 4 Photon [chloroplast] + 2 Plastoquinone-9 [chloroplast] + 0.00847227 prot_G00024 [chloroplast] + 0.00585607 prot_G00137 [chloroplast] + 0.00852701 prot_G00232 [chloroplast] + 0.0043989 prot_G00284 [chloroplast] + 0.00411388 prot_G00503 [chloroplast] + 0.00354605 prot_G00579 [chloroplast] + 0.0105973 prot_G00800 [chloroplast] + 0.00334461 prot_G00816 [chloroplast] + 0.00721216 prot_G01079 [chloroplast] + 0.0118793 prot_G01589 [chloroplast] + 0.0033811 prot_G01684 [chloroplast] + 0.0266649 prot_G01696 [chloroplast] + 0.0167511 prot_G01767 [chloroplast] + 0.0144323 prot_P56761 [chloroplast] + 0.00342562 prot_P56779 [chloroplast] + 0.00150243 prot_P56781 [chloroplast] + 0.0025454 prot_P56782 [chloroplast] + 0.00239724 prot_P56790 [chloroplast] + 0.00163125 prot_P60129 [chloroplast] + 0.00139477 prot_P61839 [chloroplast] + 0.00161446 prot_P62095 [chloroplast] + 0.00152104 prot_P62100 [chloroplast] + 0.00138054 prot_P62109 [chloroplast] + 0.00172321 prot_P62113 [chloroplast] => O2, oxygen [chloroplast] + 4 H+, proton [thylakoidLumen] + 2 Plastoquinol-9 [chloroplast] | several | 1.10.3.9 | ATTanz_1_CG10300 and ATTanz_1_CG10590 and ATTanz_1_CG11350 and ATTanz_1_CG11570 and ATTanz_1_1G15490 and ATTanz_1_1G42390 and ATTanz_1_1G59910 and ATTanz_1_1G70640 and ATTanz_1_2G14190 and ATTanz_1_2G29960 and ATTanz_1_3G30260 and ATTanz_1_3G46540 and ATTanz_1_4G28350 and AtCg00070 and AtCg00080 and AtCg00220 and AtCg00270 and AtCg00300 and AtCg00550 and AtCg00560 and AtCg00570 and AtCg00580 and AtCg00690 and AtCg00700 | -
photosystem II | 2 H2O, water [chloroplast] + 4 H+, proton [chloroplast] + 4 Photon [chloroplast] + 2 Plastoquinone-9 [chloroplast] + 0.00847227 prot_G00024 [chloroplast] + 0.00585607 prot_G00137 [chloroplast] + 0.00852701 prot_G00232 [chloroplast] + 0.0043989 prot_G00284 [chloroplast] + 0.00411388 prot_G00503 [chloroplast] + 0.00354605 prot_G00579 [chloroplast] + 0.00334461 prot_G00816 [chloroplast] + 0.00721216 prot_G01079 [chloroplast] + 0.0106338 prot_G01365 [chloroplast] + 0.0106965 prot_G01588 [chloroplast] + 0.0170967 prot_G01673 [chloroplast] + 0.0266649 prot_G01698 [chloroplast] + 0.0033811 prot_G01722 [chloroplast] + 0.0144323 prot_P56761 [chloroplast] + 0.00342562 prot_P56779 [chloroplast] + 0.00150243 prot_P56781 [chloroplast] + 0.0025454 prot_P56782 [chloroplast] + 0.00239724 prot_P56790 [chloroplast] + 0.00163125 prot_P60129 [chloroplast] + 0.00139477 prot_P61839 [chloroplast] + 0.00161446 prot_P62095 [chloroplast] + 0.00152104 prot_P62100 [chloroplast] + 0.00138054 prot_P62109 [chloroplast] + 0.00172321 prot_P62113 [chloroplast] => O2, oxygen [chloroplast] + 4 H+, proton [thylakoidLumen] + 2 Plastoquinol-9 [chloroplast] | several | 1.10.3.9 | ATTanz_1_CG10360 and ATTanz_1_CG10540 and ATTanz_1_CG11250 and ATTanz_1_CG11460 and ATTanz_1_1G15490 and ATTanz_1_1G42390 and ATTanz_1_1G59910 and ATTanz_1_1G70640 and ATTanz_1_2G14190 and ATTanz_1_2G29960 and ATTanz_1_3G30260 and ATTanz_1_4G28350 and ATTanz_1_5G66040 and AtCg00070 and AtCg00080 and AtCg00220 and AtCg00270 and AtCg00300 and AtCg00550 and AtCg00560 and AtCg00570 and AtCg00580 and AtCg00690 and AtCg00700 | -
photosystem II | 2 H2O, water [chloroplast] + 4 H+, proton [chloroplast] + 4 Photon [chloroplast] + 2 Plastoquinone-9 [chloroplast] + 0.00847227 prot_G00024 [chloroplast] + 0.00585607 prot_G00137 [chloroplast] + 0.00852701 prot_G00232 [chloroplast] + 0.0043989 prot_G00284 [chloroplast] + 0.00411388 prot_G00503 [chloroplast] + 0.00354605 prot_G00579 [chloroplast] + 0.0105973 prot_G00800 [chloroplast] + 0.00334461 prot_G00816 [chloroplast] + 0.00721216 prot_G01079 [chloroplast] + 0.0118793 prot_G01589 [chloroplast] + 0.0266649 prot_G01696 [chloroplast] + 0.0033811 prot_G01722 [chloroplast] + 0.0170967 prot_G01731 [chloroplast] + 0.0144323 prot_P56761 [chloroplast] + 0.00342562 prot_P56779 [chloroplast] + 0.00150243 prot_P56781 [chloroplast] + 0.0025454 prot_P56782 [chloroplast] + 0.00239724 prot_P56790 [chloroplast] + 0.00163125 prot_P60129 [chloroplast] + 0.00139477 prot_P61839 [chloroplast] + 0.00161446 prot_P62095 [chloroplast] + 0.00152104 prot_P62100 [chloroplast] + 0.00138054 prot_P62109 [chloroplast] + 0.00172321 prot_P62113 [chloroplast] => O2, oxygen [chloroplast] + 4 H+, proton [thylakoidLumen] + 2 Plastoquinol-9 [chloroplast] | several | 1.10.3.9 | ATTanz_1_CG10300 and ATTanz_1_CG10590 and ATTanz_1_CG11450 and ATTanz_1_CG11460 and ATTanz_1_1G15490 and ATTanz_1_1G42390 and ATTanz_1_1G59910 and ATTanz_1_1G70640 and ATTanz_1_2G14190 and ATTanz_1_2G29960 and ATTanz_1_3G30260 and ATTanz_1_3G46540 and ATTanz_1_4G28350 and AtCg00070 and AtCg00080 and AtCg00220 and AtCg00270 and AtCg00300 and AtCg00550 and AtCg00560 and AtCg00570 and AtCg00580 and AtCg00690 and AtCg00700 | -
photosystem II | 2 H2O, water [chloroplast] + 4 H+, proton [chloroplast] + 4 Photon [chloroplast] + 2 Plastoquinone-9 [chloroplast] + 0.00847227 prot_G00024 [chloroplast] + 0.00585607 prot_G00137 [chloroplast] + 0.00852701 prot_G00232 [chloroplast] + 0.0043989 prot_G00284 [chloroplast] + 0.00411388 prot_G00503 [chloroplast] + 0.00354605 prot_G00579 [chloroplast] + 0.0105973 prot_G00800 [chloroplast] + 0.00334461 prot_G00816 [chloroplast] + 0.00721216 prot_G01079 [chloroplast] + 0.0033811 prot_G01684 [chloroplast] + 0.0266649 prot_G01696 [chloroplast] + 0.0118793 prot_G01706 [chloroplast] + 0.0170967 prot_G01731 [chloroplast] + 0.0144323 prot_P56761 [chloroplast] + 0.00342562 prot_P56779 [chloroplast] + 0.00150243 prot_P56781 [chloroplast] + 0.0025454 prot_P56782 [chloroplast] + 0.00239724 prot_P56790 [chloroplast] + 0.00163125 prot_P60129 [chloroplast] + 0.00139477 prot_P61839 [chloroplast] + 0.00161446 prot_P62095 [chloroplast] + 0.00152104 prot_P62100 [chloroplast] + 0.00138054 prot_P62109 [chloroplast] + 0.00172321 prot_P62113 [chloroplast] => O2, oxygen [chloroplast] + 4 H+, proton [thylakoidLumen] + 2 Plastoquinol-9 [chloroplast] | several | 1.10.3.9 | ATTanz_1_CG10190 and ATTanz_1_CG10590 and ATTanz_1_CG11450 and ATTanz_1_CG11570 and ATTanz_1_1G15490 and ATTanz_1_1G42390 and ATTanz_1_1G59910 and ATTanz_1_1G70640 and ATTanz_1_2G14190 and ATTanz_1_2G29960 and ATTanz_1_3G30260 and ATTanz_1_3G46540 and ATTanz_1_4G28350 and AtCg00070 and AtCg00080 and AtCg00220 and AtCg00270 and AtCg00300 and AtCg00550 and AtCg00560 and AtCg00570 and AtCg00580 and AtCg00690 and AtCg00700 | -

Subsystem: Lightreactions